Gut microbiome atlas model msp_1057c: Phenylalanine metabolism
Organism: Peptoniphilus lacrimalis (metagenomic species pangenome msp_1057c)
10 reactions.
The model file names no subsystems; reactions are grouped by the subsystem or pathway that their identifiers have in BiGG, VMH, KEGG or MetaCyc, so a group may be only a fragment of its pathway.

- NAD + CoA + Acetaldehyde -> NADH + Acetyl-CoA + H+ in the cytosol. acetaldehyde:NAD+ oxidoreductase (CoA-acetylating) (EC 1.2.1.10), no gene assigned.
- 2-Oxoglutarate + L-Phenylalanine <-> L-Glutamate + Phenylpyruvate in the cytosol. L-Phenylalanine:2-oxoglutarate aminotransferase (EC 2.6.1.1, 2.6.1.1, 2.6.1.9, 2.6.1.5, 2.6.1.57, 2.6.1.58, 2.6.1.9), no gene assigned.
- H2O + Hippurate <-> Glycine + Benzoate in the cytosol. N-Benzoylglycine amidohydrolase (EC 3.5.1.32), no gene assigned.
- S-Adenosyl-L-methionine + Caffeoyl-CoA -> S-Adenosyl-homocysteine + H+ + Feruloyl-CoA in the cytosol. S-Adenosyl-L-methionine:caffeoyl-CoA 3-O-methyltransferase (EC 2.1.1.104), no gene assigned.
- NADH + H+ + (E)-Cinnamate -> NAD + Phenylpropanoate in the cytosol. Phenylpropanoate:NAD+ delta2-oxidoreductase (EC 1.3.1.31), no gene assigned.
- H2O + H+ + 2-Phenylacetamide <-> NH3 + PACT in the cytosol. 2-phenylacetamide amidohydrolase (EC 3.5.1.4), no gene assigned.
- H2O + 2-Hydroxy-6-oxonona-2,4-diene-1,9-dioate -> Succinate + H+ + Oxopent-4-enoate in the cytosol. 2-hydroxy-6-ketonona-2,4-dienedioic acid hydrolase (EC 3.7.1.-), no gene assigned.
- H2O + 2-Hydroxy-6-ketononatrienedioate -> H+ + Fumarate + Oxopent-4-enoate in the cytosol. 2-hydroxy-6-ketononotrienedioate hydrolase (EC 3.7.1.-), no gene assigned.
- NADH + H+ + 3-Oxoadipyl-CoA -> NAD + (3S)-3-Hydroxyadipyl-CoA in the cytosol. (S)-3-hydroxyacyl-CoA:NAD+ oxidoreductase (EC 1.1.1.35), no gene assigned.
- H2O + 5-Carboxy-2-pentenoyl-CoA -> (3S)-3-Hydroxyadipyl-CoA in the cytosol. (3S)-3-hydroxyacyl-CoA hydro-lyase (EC 4.2.1.17), no gene assigned.